Unassigned in Escherichia coli KTE171
Subsystem of AGORA2 Escherichia coli KTE171, a genome-scale metabolic model of Escherichia coli KTE171, version 2.01. It holds 5 reactions and 8 genes.

1. Propanoate:CoA ligase (AMP-forming) irreversible (r0318i)
   ATP + proton + Propionate -> Propinol adenylate + Diphosphate  (cytosol)
   Genes: WP_000078239.1 or A31Q_RS21590

2. Propinol Adenylate:Coa Ligase (AMP-Forming) Ec:6.2.1.17 Ec:6.2.1.1 (r0220)
   Propinol adenylate + Coenzyme A <-> AMP + proton + Propanoyl-CoA  (cytosol)
   Genes: A31Q_RS21590 or WP_000078239.1
   MetaNetX MNXR5630

3. ATP:(R)-Glycerate 3-Phosphotransferase Ec:2.7.1.31 (r0339)
   ATP + D-glycerate -> 3-Phospho-D-glycerate + ADP + proton  (cytosol)
   Genes: (A31Q_RS17530 or WP_001333621.1) or (WP_000789751.1 or A31Q_RS11405 or A31Q_RS07480)
   MetaNetX MNXR2756

4. Isocitrate:NADP+ Oxidoreductase (Decarboxylating) Ec:1.1.1.42 (r0422)
   Isocitrate + Nicotinamide adenine dinucleotide phosphate <-> oxalatosuccinate(3-) + proton + Nicotinamide adenine dinucleotide phosphate - reduced  (cytosol)
   Genes: A31Q_RS14325
   KEGG R01899; MetaNetX MNXR105340

5. Oxalosuccinate:NADP+ Oxidoreductase (Decarboxylating) Ec:1.1.1.42 (r0082)
   oxalatosuccinate(3-) + proton -> 2-Oxoglutarate + Carbon dioxide  (cytosol)
   Genes: A31Q_RS14325
   KEGG R00268; MetaNetX MNXR105305